HOP62 (SysBioChalmers/EnzymeConstrained_humanModels): Beta oxidation of di-unsaturated fatty acids (n-6) (peroxisomal)
Organism: Homo sapiens
18 reactions and 11 genes.

reaction | equation | compartment | EC | gene rule | PMID
HMR_3301 | linoleoyl-CoA + O2 => H2O2 + trans,cis,cis-2,9,12-octadecatrienoyl-CoA | peroxisome | 1.3.3.6 | ACOX3 or ACOX1 | 8973539, 10407780, 11356167
HMR_3302 | H2O + trans,cis,cis-2,9,12-octadecatrienoyl-CoA => (3S)-3-hydroxylinoleoyl-CoA | peroxisome | 4.2.1.17 | HADHA and EHHADH and ECI1 and ECI2 | 9920399, 10407780, 7923814, 9568246
HMR_3304 | (3S)-3-hydroxylinoleoyl-CoA + NAD+ => 3-oxolinoleoyl-CoA + H+ + NADH | peroxisome | 1.1.1.35, 1.1.1.211 | ACAA1 and EHHADH and HSD17B4 | 7846063
HMR_3305 | 3-oxolinoleoyl-CoA + CoA => acetyl-CoA + cis,cis-palmito-7,10-dienoyl-CoA | peroxisome | 2.3.1.16 | ACAA1 and MYO5B | 10407780, 9920399, 7923814, 9568246
HMR_3306 | cis,cis-palmito-7,10-dienoyl-CoA + O2 => H2O2 + trans,cis,cis-2,7,10-hexadecatrienoyl-CoA | peroxisome | 1.3.3.6 | ACOX3 or ACOX1 | 8973539, 10407780, 11356167
HMR_3307 | H2O + trans,cis,cis-2,7,10-hexadecatrienoyl-CoA => (3S)-3-hydroxy-cis,cis-palmito-7,10-dienoyl-CoA | peroxisome | 4.2.1.17 | HADHA and EHHADH and ECI1 and ECI2 | 9920399, 9568246, 7923814, 10407780, 7775433
HMR_3309 | (3S)-3-hydroxy-cis,cis-palmito-7,10-dienoyl-CoA + NAD+ => 3-oxo-cis,cis-7,10-hexadecadienoyl-CoA + H+ + NADH | peroxisome | 1.1.1.35, 1.1.1.211 | ACAA1 and EHHADH and HSD17B4 | 10407780, 7775433
HMR_3310 | 3-oxo-cis,cis-7,10-hexadecadienoyl-CoA + CoA => acetyl-CoA + cis,cis-myristo-5,8-dienoyl-CoA | peroxisome | 2.3.1.16 | ACAA1 and MYO5B | 10407780, 9568246, 7923814, 9920399, 7775433
HMR_3311 | cis,cis-myristo-5,8-dienoyl-CoA + O2 => H2O2 + trans-2-cis,cis-5,8-tetradecatrienoyl-CoA | peroxisome | 1.3.3.6 | ACOX3 or ACOX1 | 8973539, 10407780, 11356167
HMR_3312 | H2O + trans-2-cis,cis-5,8-tetradecatrienoyl-CoA => 3(S)-hydroxy-(5Z,8Z)-tetradecadienoyl-CoA | peroxisome | 4.2.1.17 | HADHA and EHHADH and ECI1 and ECI2 | 9920399, 10407780, 7923814, 9568246
HMR_3314 | 3(S)-hydroxy-(5Z,8Z)-tetradecadienoyl-CoA + NAD+ => 3-oxo-cis,cis-5,8-tetradecadienoyl-CoA + H+ + NADH | peroxisome | 1.1.1.35, 1.1.1.211 | ACAA1 and EHHADH and HSD17B4 | 11451959
HMR_3315 | 3-oxo-cis,cis-5,8-tetradecadienoyl-CoA + CoA => acetyl-CoA + cis,cis-3,6-dodecadienoyl-CoA | peroxisome | 2.3.1.16 | ACAA1 and MYO5B | 10407780, 9920399, 7923814, 9568246
HMR_3316 | cis,cis-3,6-dodecadienoyl-CoA => trans,cis-lauro-2,6-dienoyl-CoA | peroxisome | 5.3.3.8 | HADHA and EHHADH and ECI1 and ECI2 | 10407780
HMR_3317 | H2O + trans,cis-lauro-2,6-dienoyl-CoA => (3S)-3-hydroxydodec-cis-6-enoyl-CoA | peroxisome | 4.2.1.17 | HADHA and EHHADH and ECI1 and ECI2 | 9920399, 10407780, 7923814, 9568246
HMR_3319 | (3S)-3-hydroxydodec-cis-6-enoyl-CoA + NAD+ => 3-oxolaur-6-cis-enoyl-CoA + H+ + NADH | peroxisome | 1.1.1.35, 1.1.1.211 | ACAA1 and EHHADH and HSD17B4 | -
Acyl Coenzyme A Oxidase | 4-cis-decenoyl-CoA => 2-trans-4-cis-decadienoyl-CoA + 2 H+ | peroxisome | 1.3.3.6 | ACOX3 or ACOX1 | 8973539, 10407780, 11356167
2, 4-Dienoyl Coenzyme A Reductase (NADPH) | 2-trans-4-cis-decadienoyl-CoA + H+ + NADH => NAD+ + trans-3-decenoyl-CoA | peroxisome | 1.3.1.34 | DECR1 or DECR2 | 7775433, 11356164
HMR_3323 | (2E)-decenoyl-CoA <=> trans-3-decenoyl-CoA | peroxisome | 5.3.3.8 | HADHA and EHHADH and ECI1 and ECI2 | -